One subsystem of GCA_025147485.1 (dienerlab/2026_strain_course), a genome-scale metabolic model of an organism or community that the file does not name: 4 reactions and 1 gene.

1. Maltose:phosphate 1-beta-D-glucosyltransferase, EC 2.4.1.8
   Maltose + Phosphate → D-Glucose + beta-D-Glucose 1-phosphate  (cytosol)
   Genes: CP102263_1_1972
   KEGG R01555, R06040; MetaNetX MNXR101717

2. beta-D-Glucose 1-phosphate 1,6-phosphomutase, EC 5.4.2.6
   beta-D-Glucose 1-phosphate ⇌ beta-D-Glucose 6-phosphate  (cytosol)
   KEGG R02728; MetaNetX MNXR102549

3. Maltose:phosphate 1-beta-D-glucosyltransferase, EC 2.4.1.8
   Phosphate + beta-Maltose → beta-D-Glucose 1-phosphate + ALPHA-D-GLUCOSE  (cytosol)
   Genes: CP102263_1_1972

4. Maltose:phosphate 1-beta-D-glucosyltransferase, EC 2.4.1.8
   Maltose + Phosphate → beta-D-Glucose 1-phosphate + ALPHA-D-GLUCOSE  (cytosol)
   Genes: CP102263_1_1972

Subsystem: maltose degradation